# Streptomycin biosynthesis - Streptococcus thermophilus ND03
KEGG pathway stn00521
Organism: Streptococcus thermophilus ND03 (Prokaryotes > Bacteria > Bacilli > Streptococcus)
Projected from a reference pathway through KEGG orthologs, so not all of it need apply to this organism.
Class: Metabolism > Biosynthesis of other secondary metabolites

Streptomycin is an aminocyclitol-aminoglycoside antibiotic produced by Streptomyces griseus. Streptomycin consists of aminocyclitol (streptidine), 6-deoxyhexose (streptose), and N-methyl-L-glucosamine moieties, which are formed by independent biosynthetic pathways. All of the moieties are derived from D-glucose. The streptidine moiety is synthesized via myo-inositol, which is then oxidized at C-1 and transaminated to give scyllo-inosamine. After phosphorylation, the compound is transamidinated by arginine. The same procedure is repeated at the C-3 position. The streptose moiety is made from D-glucose via a dTDP-glucose pathway. The exact biosynthetic route for the N-methyl-L-glucosamine moiety is unknown, though the biosynthetic gene cluster have been proposed.

## dTDP-L-Rha biosynthesis, Glc-1P => dTDP-L-Rha (module M00793, complete in this genome)
(1) D-Glucose 1-phosphate => dTDP-glucose. dTTP + D-Glucose 1-phosphate <=> Diphosphate + dTDP-glucose (R02328, EC 2.7.7.24). Catalysed by glucose-1-phosphate thymidylyltransferase: STND_1194.
(2) dTDP-glucose => dTDP-4-oxo-6-deoxy-D-glucose. dTDP-glucose <=> dTDP-4-oxo-6-deoxy-D-glucose + H2O (R06513, EC 4.2.1.46). Catalysed by dTDP-glucose 4,6-dehydratase: STND_1192.
(3) dTDP-4-oxo-6-deoxy-D-glucose <=> dTDP-4-dehydro-beta-L-rhamnose (R06514, EC 5.1.3.13). Catalysed by dTDP-4-dehydrorhamnose 3,5-epimerase: STND_1193, STND_0608.
(4) dTDP-4-dehydro-beta-L-rhamnose => dTDP-L-rhamnose. dTDP-L-rhamnose + NADP+ <=> dTDP-4-dehydro-beta-L-rhamnose + NADPH + H+ (R02777, EC 1.1.1.133). Catalysed by dTDP-4-dehydrorhamnose reductase: STND_1415.

## Further reactions
* D-Glucose 1-phosphate <=> D-Glucose 6-phosphate (R08639, EC 5.4.2.2). Catalysed by phosphoglucomutase: STND_0778.
* 1D-myo-Inositol 3-phosphate => myo-Inositol. 1D-myo-Inositol 3-phosphate + H2O <=> myo-Inositol + Orthophosphate (R01187, EC 3.1.3.25). Catalysed by myo-inositol-1(or 4)-monophosphatase: STND_0956.
* D-Glucose => D-Glucose 6-phosphate. ATP + D-Glucose <=> ADP + D-Glucose 6-phosphate (R00299, EC 2.7.1.2). Catalysed by glucokinase: STND_0717.

## Modules complete in this genome
* dTDP-L-Rha biosynthesis, Glc-1P => dTDP-L-Rha (M00793)
